O-Antigen repeat unit biosynthesis - Geobacillus sp. JS12
KEGG pathway gej00542
Organism: Geobacillus sp. JS12 (Prokaryotes > Bacteria > Bacilli > Geobacillus)
Genes are placed on KEGG's reference pathway by orthology. The organism may not use every step.
Class: Metabolism > Glycan biosynthesis and metabolism

Genes
- A0V43_13710: undecaprenyl-phosphate alpha-N-acetylglucosaminyl 1-phosphate transferase [K02851; EC 2.7.8.33, 2.7.8.35]
